One subsystem of Model Exported from COBRA Toolbox (emilpaulitz/PCM), a genome-scale metabolic model of Arabidopsis thaliana: 4 reactions and 12 genes.

1. (2R,3S)-3-methylmalate:NAD+ oxidoreductase, EC 1.1.1.85
   Nicotinamide adenine dinucleotide - reduced + CO2, carbon dioxide + 2 H+, proton + 2-Oxobutanoate ⇌ Nicotinamide adenine dinucleotide + D-erythro-3-Methylmalate  (chloroplast)
   Genes: IMD1 or IMD3 or IMD2

2. (R)-2-methylmalate hydro-lyase (2-methylmaleate-forming), EC 4.2.1.35
   (R)-2-Methylmalate → H2O, water + 2-Methylmaleate  (chloroplast)
   Genes: GRMZM5G840002_T02.CDS or GRMZM2G010044_T03.CDS or GRMZM2G370852_T01.CDS or GRMZM2G010044_T02.CDS or GRMZM2G370852_T03.CDS or GRMZM2G010044_T01.CDS or GRMZM2G010044_T04.CDS or GRMZM5G840002_T03.CDS or GRMZM5G840002_T01.CDS
   Note: Evidence and GPR from Uniprot or BRENDA

3. 2-methylmaleate hydratase;, EC 4.2.1.35
   H2O, water + 2-Methylmaleate → D-erythro-3-Methylmalate  (chloroplast)
   Genes: GRMZM5G840002_T02.CDS or GRMZM2G370852_T03.CDS or GRMZM2G010044_T01.CDS or GRMZM2G370852_T01.CDS or GRMZM5G840002_T03.CDS or GRMZM5G840002_T01.CDS
   Note: Evidence and GPR from Uniprot or BRENDA

4. rxn05109, EC 2.3.3.21
   H2O, water + Pyruvate + [FA0705] CoA 2:0 [Acetyl coenzyme A] + H+, proton → Coenzyme A + (R)-2-Methylmalate  (chloroplast)
   Genes: unknown gene
   Note: Evidence and GPR from Uniprot or BRENDA

Subsystem: C5-Branched dibasic acid metabolism